Pentose phosphate pathway in Acinetobacter baumannii AB TG2030
Subsystem of AGORA2 Acinetobacter baumannii AB TG2030, a genome-scale metabolic model of Acinetobacter baumannii AB TG2030, version 2.01. It holds 16 reactions and 15 genes.

reaction | equation | compartment | EC | gene rule | PMID
Deoxyribokinase | ATP + 2-deoxy-D-ribose -> 2-deoxy-D-ribose 5-phosphate(2-) + ADP + proton | cytosol | 2.7.1.15 | B776_RS0100700 | -
Sedoheptulose 1,7-bisphosphate D-glyceraldehyde-3-phosphate-lyase | Sedoheptulose 1,7-bisphosphate <-> Dihydroxyacetone phosphate + D-Erythrose 4-phosphate | cytosol | 4.1.2.13 | B776_RS0111270 | -
Transaldolase | Glyceraldehyde 3-phosphate + Sedoheptulose 7-phosphate <-> D-Erythrose 4-phosphate + D-Fructose 6-phosphate | cytosol | 2.2.1.2 | 1221279.3.1643_41.peg or 1221279.3.607_41.peg | -
Transketolase | D-Erythrose 4-phosphate + D-xylulose 5-phosphate(2-) <-> D-Fructose 6-phosphate + Glyceraldehyde 3-phosphate | cytosol | 2.2.1.1 | 1221279.3.2174_42.peg or 1221279.3.218_44.peg or 1221279.3.219_43.peg | -
2-dehydro-3-deoxy-D-gluconate-6-phosphate | 2-Dehydro-3-deoxy-D-gluconate 6-phosphate <-> Glyceraldehyde 3-phosphate + Pyruvate | cytosol | 4.1.2.14 | 1221279.3.1511_1.peg | -
Transketolase | alpha-D-Ribose 5-phosphate + D-xylulose 5-phosphate(2-) <-> Glyceraldehyde 3-phosphate + Sedoheptulose 7-phosphate | cytosol | 2.2.1.1 | 1221279.3.2174_42.peg or 1221279.3.218_44.peg or 1221279.3.219_43.peg | -
Glucose dehydrogenase (ubiquinone-8 as acceptor), periplasmatic | D-glucose [periplasm] + Water [periplasm] + Ubiquinone-8 [cytosol] -> D-gluconate [periplasm] + proton [periplasm] + Ubiquinol-8 [cytosol] | several | - | - | -
gluconokinase | ATP + D-gluconate -> 6-Phospho-D-gluconate + ADP + proton | cytosol | 2.7.1.12 | B776_RS0107990 | -
6-phosphogluconate dehydratase | 6-Phospho-D-gluconate -> 2-Dehydro-3-deoxy-D-gluconate 6-phosphate + Water | cytosol | 4.2.1.12 | 1221279.3.1512_2.peg | -
beta-D-Glucose:quinone 1-oxoreductase (menaquinone) | beta D-glucose + Menaquinone 8 <-> Gluconolactone + Menaquinol 8 | cytosol | - | 1221279.3.280_17.peg | -
beta-D-Glucose:quinone 1-oxoreductase (ubiquinone), irreversible | beta D-glucose + Ubiquinone-8 -> Gluconolactone + Ubiquinol-8 | cytosol | - | 1221279.3.280_17.peg | -
Phosphopentomutase | alpha-D-Ribose 1-phosphate <-> alpha-D-Ribose 5-phosphate | cytosol | 5.4.2.-, 5.4.2.2, 5.4.2.7 | - | -
Phosphoribosylpyrophosphate Synthetase | ATP + alpha-D-Ribose 5-phosphate <-> AMP + proton + 5-Phospho-alpha-D-ribose 1-diphosphate | cytosol | 2.7.6.1 | B776_RS0109525 or B776_RS0117695 | -
Ribose-5-Phosphate Isomerase | alpha-D-Ribose 5-phosphate <-> D-ribulose 5-phosphate(2-) | cytosol | 5.3.1.6 | 1221279.3.116_39.peg | -
Ribulose 5-Phosphate 3-Epimerase | D-ribulose 5-phosphate(2-) <-> D-xylulose 5-phosphate(2-) | cytosol | 5.1.3.1 | B776_RS0114970 | -
Ribokinase | ATP + D-ribose -> ADP + proton + alpha-D-Ribose 5-phosphate | cytosol | 2.7.1.15 | B776_RS0100700 | -

Genes: B776_RS0100700, 1221279.3.1511_1.peg, 1221279.3.1512_2.peg, B776_RS0111270, B776_RS0107990, 1221279.3.280_17.peg, B776_RS0109525, B776_RS0117695, B776_RS0114970, 1221279.3.116_39.peg, 1221279.3.1643_41.peg, 1221279.3.607_41.peg, 1221279.3.2174_42.peg, 1221279.3.218_44.peg, 1221279.3.219_43.peg